One subsystem of Sinorhizobium_meliloti_1021_SEED_model (diCenzo-GC/Tn-Core), a genome-scale metabolic model of Sinorhizobium meliloti 1021: 38 reactions and 37 genes.
The model file names no subsystems; reactions are grouped by the subsystem or pathway that their identifiers have in BiGG, VMH, KEGG or MetaCyc, so a group may be only a fragment of its pathway.

reaction | equation | compartment | EC | gene rule | PMID
(3R)-3-Hydroxybutanoyl-[acyl-carrier-protein] hydro-lyase | D-3-Hydroxyhexanoyl-[acp] <=> H2O + (2E)-Hexenoyl-[acp] | cytosol_0 | 2.3.1.86 | smc02092 or smc00328 | -
Hexanoyl-[acyl-carrier protein]:oxoacyl- and enoyl-reducing and | H+ + (2E)-Hexenoyl-[acp] + NADPH => NADP + Hexanoyl-ACP | cytosol_0 | 1.3.1.10 | smb20493 | -
hexanoyl-[acyl-carrier protein]:malonyl-[acyl-carrier-protein] | H+ + Hexanoyl-ACP + Malonyl-acyl-carrierprotein- => ACP + CO2 + 3-oxooctanoyl-acp | cytosol_0 | 2.3.1.86 | (smc01785 and (smc00574 or smc04273 or smc04275)) or smc00327 | -
(3R)-3-Hydroxyoctanoyl-[acyl-carrier-protein]:NADP+ oxidoreductase | (R)-3-Hydroxyoctanoyl-[acyl-carrier protein] + NADP <=> H+ + 3-oxooctanoyl-acp + NADPH | cytosol_0 | 2.3.1.86 | smc02522 or smc00778 or smc00264 or smb20871 or sma1629 or sma1398 or smc02037 or smc00372 or smc01157 or smc00136 or smc01571 or sma2019 or smc00572 or smc04391 or smc02041 or smb21474 or sma2165 or sma1367 or smb20210 or smc01991 or sma1629 or smc00268 or smc00880 | -
dodecanoyl-[acyl-carrier-protein]:malonyl-[acyl-carrier-protein] | H+ + Malonyl-acyl-carrierprotein- + Dodecanoyl-ACP <=> ACP + CO2 + 3-oxotetradecanoyl-acp | cytosol_0 | 2.3.1.86 | (smc01785 and (smc00574 or smc04273 or smc04275)) or smc00327 | -
(3R)-3-Hydroxytetradecanoyl-[acyl-carrier-protein]:NADP+ | HMA + NADP <=> H+ + 3-oxotetradecanoyl-acp + NADPH | cytosol_0 | 2.3.1.86 | smc02522 or smc00778 or smc00264 or smb20871 or sma1629 or sma1398 or smc02037 or smc00372 or smc01157 or smc00136 or smc01571 or sma2019 or smc00572 or smc04391 or smc02041 or smb21474 or sma2165 or sma1367 or smb20210 or smc01991 or sma1629 or smc00268 or smc00880 | -
acetyl-CoA:[acyl-carrier-protein] S-acetyltransferase | ACP + Acetyl-CoA <=> CoA + Acetyl-ACP | cytosol_0 | 2.3.1.86 | (smc01785 and (smc00574 or smc04273 or smc04275)) or smc00327 | -
Acyl-[acyl-carrier-protein]:malonyl-[acyl-carrier-protein] | H+ + Malonyl-acyl-carrierprotein- + Acetyl-ACP <=> ACP + CO2 + Acetoacetyl-ACP | cytosol_0 | 2.3.1.86 | (smc01785 and (smc00574 or smc04273 or smc04275)) or smc00327 | -
(3R)-3-Hydroxybutanoyl-[acyl-carrier protein]:NADP+ oxidoreductase | NADP + (R)-3-Hydroxybutanoyl-[acyl-carrier protein] <=> H+ + Acetoacetyl-ACP + NADPH | cytosol_0 | 2.3.1.86 | smc02522 or smc00778 or smc00264 or smb20871 or sma1629 or sma1398 or smc02037 or smc00372 or smc01157 or smc00136 or smc01571 or sma2019 or smc00572 or smc04391 or smc02041 or smb21474 or sma2165 or sma1367 or smb20210 or smc01991 or sma1629 or smc00268 or smc00880 | -
malonyl-ACP:[acyl-carrier-protein] transferase | Malonyl-CoA + ACP <=> CoA + Malonyl-acyl-carrierprotein- | cytosol_0 | 2.3.1.39, 2.3.1.85, 2.3.1.86 | smc00571 | -
butyryl-[acyl-carrier protein]:malonyl-[acyl-carrier-protein] | Butyryl-ACP + H+ + Malonyl-acyl-carrierprotein- => ACP + CO2 + 3-Oxohexanoyl-[acp] | cytosol_0 | 2.3.1.86 | (smc01785 and (smc00574 or smc04273 or smc04275)) or smc00327 | -
(3R)-3-Hydroxyhexanoyl-[acyl-carrier-protein]:NADP+ oxidoreductase | NADP + D-3-Hydroxyhexanoyl-[acp] <=> H+ + 3-Oxohexanoyl-[acp] + NADPH | cytosol_0 | 2.3.1.86 | smc02522 or smc00778 or smc00264 or smb20871 or sma1629 or sma1398 or smc02037 or smc00372 or smc01157 or smc00136 or smc01571 or sma2019 or smc00572 or smc04391 or smc02041 or smb21474 or sma2165 or sma1367 or smb20210 or smc01991 or sma1629 or smc00268 or smc00880 | -
Decanoyl-[acyl-carrier protein]:malonyl-[acyl-carrier-protein] | Decanoyl-ACP + H+ + Malonyl-acyl-carrierprotein- => 3-oxododecanoyl-acp + ACP + CO2 | cytosol_0 | 2.3.1.86 | (smc01785 and (smc00574 or smc04273 or smc04275)) or smc00327 | -
(3R)-3-Hydroxydodecanoyl-[acyl-carrier-protein]:NADP+ oxidoreductase | NADP + D-3-Hydroxydodecanoyl-[acp] <=> 3-oxododecanoyl-acp + H+ + NADPH | cytosol_0 | 2.3.1.86 | smc02522 or smc00778 or smc00264 or smb20871 or sma1629 or sma1398 or smc02037 or smc00372 or smc01157 or smc00136 or smc01571 or sma2019 or smc00572 or smc04391 or smc02041 or smb21474 or sma2165 or sma1367 or smb20210 or smc01991 or sma1629 or smc00268 or smc00880 | -
Tetradecanoyl-[acyl-carrier protein]:malonyl-[acyl-carrier-protein] | H+ + Malonyl-acyl-carrierprotein- + Myristoyl-ACP => ACP + 3-oxohexadecanoyl-acp + CO2 | cytosol_0 | 2.3.1.86 | (smc01785 and (smc00574 or smc04273 or smc04275)) or smc00327 | -
(3R)-3-Hydroxypalmitoyl-[acyl-carrier-protein]:NADP+ oxidoreductase | R-3-hydroxypalmitoyl-acyl-carrierprotein- + NADP <=> 3-oxohexadecanoyl-acp + H+ + NADPH | cytosol_0 | 2.3.1.86 | smc02522 or smc00778 or smc00264 or smb20871 or sma1629 or sma1398 or smc02037 or smc00372 or smc01157 or smc00136 or smc01571 or sma2019 or smc00572 or smc04391 or smc02041 or smb21474 or sma2165 or sma1367 or smb20210 or smc01991 or sma1629 or smc00268 or smc00880 | -
Octanoyl-[acyl-carrier protein]:malonyl-[acyl-carrier-protein] | H+ + Malonyl-acyl-carrierprotein- + Octanoyl-ACP => ACP + CO2 + 3-oxodecanoyl-acp | cytosol_0 | 2.3.1.86 | (smc01785 and (smc00574 or smc04273 or smc04275)) or smc00327 | -
(3R)-3-Hydroxydecanoyl-[acyl-carrier-protein]:NADP+ oxidoreductase | (R)-3-Hydroxydecanoyl-[acyl-carrier protein] + NADP <=> H+ + 3-oxodecanoyl-acp + NADPH | cytosol_0 | 2.3.1.86 | smc02522 or smc00778 or smc00264 or smb20871 or sma1629 or sma1398 or smc02037 or smc00372 or smc01157 or smc00136 or smc01571 or sma2019 or smc00572 or smc04391 or smc02041 or smb21474 or sma2165 or sma1367 or smb20210 or smc01991 or sma1629 or smc00268 or smc00880 | -
Hexanoyl-[acyl-carrier protein]:malonyl-CoA | H+ + NADH + (2E)-Hexenoyl-[acp] => Hexanoyl-ACP + NAD | cytosol_0 | 1.3.1.9 | smc00005 or smc00326 | -
(3R)-3-Hydroxypalmitoyl-[acyl-carrier-protein] hydro-lyase | HMA <=> (2E)-Tetradecenoyl-[acp] + H2O | cytosol_0 | 2.3.1.86 | smc02092 or smc00328 | -
Tetradecanoyl-[acyl-carrier protein]:malonyl-CoA | NADP + Myristoyl-ACP <=> H+ + (2E)-Tetradecenoyl-[acp] + NADPH | cytosol_0 | 1.3.1.10 | smb20493 | -
Tetradecanoyl-[acyl-carrier protein]:malonyl-CoA | H+ + (2E)-Tetradecenoyl-[acp] + NADH => NAD + Myristoyl-ACP | cytosol_0 | 1.3.1.9 | smc00005 or smc00326 | -
(3R)-3-Hydroxybutanoyl-[acyl-carrier-protein] hydro-lyase | (R)-3-Hydroxyoctanoyl-[acyl-carrier protein] <=> (2E)-Octenoyl-[acp] + H2O | cytosol_0 | 2.3.1.86 | smc00328 or smc02092 | -
Octanoyl-[acyl-carrier protein]:malonyl-CoA | (2E)-Octenoyl-[acp] + H+ + NADH => Octanoyl-ACP + NAD | cytosol_0 | 1.3.1.9 | smc00005 or smc00326 | -
Octanoyl-[acyl-carrier protein]:malonyl-CoA | (2E)-Octenoyl-[acp] + H+ + NADPH => NADP + Octanoyl-ACP | cytosol_0 | 1.3.1.10 | smb20493 | -
(3R)-3-Hydroxybutanoyl-[acyl-carrier-protein] hydro-lyase | (R)-3-Hydroxybutanoyl-[acyl-carrier protein] <=> H2O + But-2-enoyl-[acyl-carrier protein] | cytosol_0 | 4.2.1.58 | smc02092 or smc00328 | -
Butyryl-[acyl-carrier protein]:malonyl-CoA | H+ + NADH + But-2-enoyl-[acyl-carrier protein] => Butyryl-ACP + NAD | cytosol_0 | 1.3.1.9 | smc00005 or smc00326 | -
Butyryl-[acyl-carrier protein]:malonyl-CoA | H+ + But-2-enoyl-[acyl-carrier protein] + NADPH => Butyryl-ACP + NADP | cytosol_0 | 1.3.1.10 | smb20493 | -
(3R)-3-Hydroxybutanoyl-[acyl-carrier-protein] hydro-lyase | (R)-3-Hydroxydecanoyl-[acyl-carrier protein] <=> (2E)-Decenoyl-[acp] + H2O | cytosol_0 | 2.3.1.86 | smc00328 or smc02092 | -
Decanoyl-[acyl-carrier protein]:malonyl-CoA | (2E)-Decenoyl-[acp] + H+ + NADPH => Decanoyl-ACP + NADP | cytosol_0 | 1.3.1.10 | smb20493 | -
Decanoyl-[acyl-carrier protein]:malonyl-CoA | (2E)-Decenoyl-[acp] + H+ + NADH => Decanoyl-ACP + NAD | cytosol_0 | 1.3.1.9 | smc00005 or smc00326 | -
Palmitate:CoA ligase (AMP-forming) | H+ + ATP + Palmitate + CoA => Palmitoyl-CoA + AMP + PPi | cytosol_0 | 6.2.1.3 | smc00592 or smc02162 or smc00965 or smc00261 | -
(3R)-3-Hydroxypalmitoyl-[acyl-carrier-protein] hydro-lyase | R-3-hydroxypalmitoyl-acyl-carrierprotein- <=> H2O + (2E)-Hexadecenoyl-[acp] | cytosol_0 | 2.3.1.86 | smc00328 or smc02092 | -
Hexadecanoyl-[acyl-carrier protein]:malonyl-CoA | H+ + NADH + (2E)-Hexadecenoyl-[acp] => hexadecanoyl-acp + NAD | cytosol_0 | 1.3.1.9 | smc00005 or smc00326 | -
Hexadecanoyl-[acyl-carrier protein:malonyl-CoA | H+ + (2E)-Hexadecenoyl-[acp] + NADPH => NADP + hexadecanoyl-acp | cytosol_0 | 1.3.1.10 | smb20493 | -
(3R)-3-Hydroxybutanoyl-[acyl-carrier-protein] hydro-lyase | D-3-Hydroxydodecanoyl-[acp] <=> H2O + (2E)-Dodecenoyl-[acp] | cytosol_0 | 2.3.1.86 | smc02092 or smc00328 | -
Dodecanoyl-[acyl-carrier protein]:malonyl-CoA | H+ + (2E)-Dodecenoyl-[acp] + NADH => Dodecanoyl-ACP + NAD | cytosol_0 | 1.3.1.9 | smc00005 or smc00326 | -
Dodecanoyl-[acyl-carrier protein]: malonyl-CoA | H+ + (2E)-Dodecenoyl-[acp] + NADPH => NADP + Dodecanoyl-ACP | cytosol_0 | 1.3.1.10 | smb20493 | -

Genes: smc02092, smc00328, smc00005, smc00326, smc02522, smc00778, smc00264, smb20871, sma1629, sma1398, smc02037, smc00372, smc01157, smc00136, smc01571, sma2019, smc00572, smc04391, smc02041, smb21474, sma2165, sma1367, smb20210, smc01991, smc00268, smc00880, smc01785, smc00574, smc04273, smc04275, smc00327, smb20493, smc00592, smc02162, smc00965, smc00261, smc00571

Subsystem: Fatty acid biosynthesis